molybdopterin biosynthesis in an organism or community that the file does not name
Subsystem of GCA_000828055.2 (dienerlab/2026_strain_course), a genome-scale metabolic model of an organism or community that the file does not name. It holds 3 reactions and 5 genes.

- H2O + GTP → PPi + H+ + 8-amino-2,12,12-trihydroxy-4,4a,5a,6,9,10,11,11a,12,12a-decahydro-[1,3,2]dioxaphosphinino[4',5':5,6]pyrano[3,2-g]pteridine 2-oxide in the cytosol. GTP 8,9-lyase (cyclic pyranopterin monophosphate-forming) (EC 4.1.99.22), no gene assigned.
- L-Cysteine + a [ThiI sulfur-carrier protein]-L-cysteine → L-Alanine + a ThiI persulfide in the cytosol. RXN-9787 (EC 2.8.1.7), encoded by CP010523_2_1249 or CP010523_2_1664 or CP010523_2_1716 or CP010523_2_2060 or CP010523_2_933.
- 2 Reducedferredoxin + a ThiI persulfide + Adenylated-ThiS-Proteins → AMP + 2 Oxidizedferredoxin + a [ThiI sulfur-carrier protein]-L-cysteine + C-terminal Gly-NH-CH(2)-C(O)SH residue in the cytosol. RXN-9788 (EC 2.8.1.7), encoded by CP010523_2_1249 or CP010523_2_1664 or CP010523_2_1716 or CP010523_2_2060 or CP010523_2_933.